Glycerolipid metabolism - Chlamydia trachomatis Ia/SotonIa3
KEGG pathway ctrj00561
Organism: Chlamydia trachomatis Ia/SotonIa3 (Prokaryotes > Bacteria > Chlamydiota > Chlamydia)
Projected from a reference pathway through KEGG orthologs, so not all of it need apply to this organism.
Class: Metabolism > Lipid metabolism

[Triacylglycerol biosynthesis (module M00089, partly present)]
(1) sn-Glycerol 3-phosphate => 1-Acyl-sn-glycerol 3-phosphate. sn-Glycerol 3-phosphate + Acyl-CoA <=> 1-Acyl-sn-glycerol 3-phosphate + CoA (R00851, EC 2.3.1.15). Catalysed by glycerol-3-phosphate O-acyltransferase: SOTONIA3_00864.
(2) 1-Acyl-sn-glycerol 3-phosphate => Phosphatidate. Phosphatidate + CoA <=> 1-Acyl-sn-glycerol 3-phosphate + Acyl-CoA (R02241, EC 2.3.1.51). Catalysed by 1-acyl-sn-glycerol-3-phosphate acyltransferase: SOTONIA3_00831, SOTONIA3_00480.
(3) Phosphatidate => 1,2-Diacyl-sn-glycerol. Reaction R02239. No gene is listed for this step.
(4) 1,2-Diacyl-sn-glycerol => Triacylglycerol. Reaction R02251. No gene is listed for this step.

[Further reactions]
- Acyl-[acyl-carrier protein] => Acyl phosphate. Acyl-[acyl-carrier protein] + Orthophosphate <=> Acyl phosphate + Acyl-carrier protein (R12240, EC 2.3.1.274). Catalysed by phosphate acyltransferase: SOTONIA3_00868.
